Pathway: Metabolic pathways - Klebsiella pneumoniae subsp. rhinoscleromatis SB3432 (part 4 of 11)
KEGG pathway kpr01100
Organism: Klebsiella pneumoniae subsp. rhinoscleromatis SB3432 (Prokaryotes > Bacteria > Enterobacteria > Klebsiella)
Derived from the reference map by orthology, which does not show that the pathway is active here.

## Ubiquinone biosynthesis, O2-independent, prokaryotes, chorismate (+ polyprenyl-PP) => ubiquinol (module M00989, complete in this genome)
8) 5-Methoxy-2-methyl-3-(all-trans-polyprenyl)benzene-1,4-diol <=> 3-Demethylubiquinol. 5-Methoxy-2-methyl-3-(all-trans-polyprenyl)benzene-1,4-diol + Prephenate + Acceptor <=> 3-Demethylubiquinol + Phenylpyruvate + CO2 + Reduced acceptor (R13441, EC 1.97.1.15). Catalysed by 2-(all-trans-polyprenyl)phenol 6-hydroxylase (prephenate) UbiU: yhbU; 2-(all-trans-polyprenyl)phenol 6-hydroxylase (prephenate) UbiV: yhbV.
9) 3-Demethylubiquinol <=> Ubiquinol. Reaction R12657 (ubiG), as in step 9 of module M00117.

## PreQ1 biosynthesis, GTP => 7-Aminomethyl-7-deazaguanine (module M00988, complete in this genome)
1) GTP <=> Formamidopyrimidine nucleoside triphosphate. Reaction R00428 (folE, folE2), as in step 1 of module M00126.
2) Formamidopyrimidine nucleoside triphosphate <=> 2,5-Diaminopyrimidine nucleoside triphosphate. Reaction R05046 (folE, folE2), as in step 2 of module M00126.
3) 2,5-Diaminopyrimidine nucleoside triphosphate <=> 2,5-Diamino-6-(5'-triphosphoryl-3',4'-trihydroxy-2'-oxopentyl)-amino-4-oxopyrimidine. Reaction R05048 (folE, folE2), as in step 3 of module M00126.
4) 2,5-Diamino-6-(5'-triphosphoryl-3',4'-trihydroxy-2'-oxopentyl)-amino-4-oxopyrimidine <=> 7,8-Dihydroneopterin 3'-triphosphate. Reaction R04639 (folE, folE2), as in step 4 of module M00126.
5) 7,8-Dihydroneopterin 3'-triphosphate <=> 6-Carboxy-5,6,7,8-tetrahydropterin. 7,8-Dihydroneopterin 3'-triphosphate + H2O <=> 6-Carboxy-5,6,7,8-tetrahydropterin + Acetaldehyde + Triphosphate (R09959, EC 4.1.2.50). Catalysed by 6-pyruvoyltetrahydropterin/6-carboxytetrahydropterin synthase: queD (KPR_4129).
6) 6-Carboxy-5,6,7,8-tetrahydropterin <=> 7-Carboxy-7-carbaguanine. 6-Carboxy-5,6,7,8-tetrahydropterin <=> 7-Carboxy-7-carbaguanine + Ammonia (R10002, EC 4.3.99.3). Catalysed by 7-carboxy-7-deazaguanine synthase: ygcF (KPR_4130).
7) 7-Carboxy-7-carbaguanine <=> 7-Cyano-7-carbaguanine. 2 ATP + Ammonia + 7-Carboxy-7-carbaguanine <=> 2 AMP + 2 Diphosphate + 7-Cyano-7-carbaguanine (R09978, EC 6.3.4.20). Catalysed by 7-cyano-7-deazaguanine synthase: queC (KPR_4313).
8) 7-Cyano-7-carbaguanine <=> 7-Aminomethyl-7-carbaguanine. 7-Aminomethyl-7-carbaguanine + 2 NADP+ <=> 7-Cyano-7-carbaguanine + 2 NADPH + 2 H+ (R07605, EC 1.7.1.13). Catalysed by 7-cyano-7-deazaguanine reductase: queF (KPR_4146).

## Shikimate pathway, phosphoenolpyruvate + erythrose-4P => chorismate (module M00022, complete in this genome)
1) Phosphoenolpyruvate + D-Erythrose 4-phosphate <=> 2-Dehydro-3-deoxy-D-arabino-heptonate 7-phosphate. Phosphoenolpyruvate + D-Erythrose 4-phosphate + H2O <=> 2-Dehydro-3-deoxy-D-arabino-heptonate 7-phosphate + Orthophosphate (R01826, EC 2.5.1.54). Catalysed by 3-deoxy-7-phosphoheptulonate synthase: aroF (KPR_1350), aroH (KPR_2710), unnamed protein product (KPR_3827).
2) 2-Dehydro-3-deoxy-D-arabino-heptonate 7-phosphate <=> 3-Dehydroquinate. 2-Dehydro-3-deoxy-D-arabino-heptonate 7-phosphate <=> 3-Dehydroquinate + Orthophosphate (R03083, EC 4.2.3.4). Catalysed by 3-dehydroquinate synthase: aroB (KPR_0710).
3) 3-Dehydroquinate <=> 3-Dehydroshikimate. 3-Dehydroquinate <=> 3-Dehydroshikimate + H2O (R03084, EC 4.2.1.10). Catalysed by 3-dehydroquinate dehydratase I: aroD (KPR_0996); 3-dehydroquinate dehydratase II: aroQ (KPR_4849).
4) 3-Dehydroshikimate <=> Shikimate. Shikimate + NADP+ <=> 3-Dehydroshikimate + NADPH + H+ (R02413, EC 1.1.1.25). Catalysed by shikimate dehydrogenase: unnamed protein product (KPR_0384), aroE (KPR_4863).
5) Shikimate <=> Shikimate 3-phosphate. ATP + Shikimate <=> ADP + Shikimate 3-phosphate (R02412, EC 2.7.1.71). Catalysed by shikimate kinase: unnamed protein product (KPR_0709), aroL (KPR_4392).
6) Shikimate 3-phosphate <=> 5-O-(1-Carboxyvinyl)-3-phosphoshikimate. Phosphoenolpyruvate + Shikimate 3-phosphate <=> Orthophosphate + 5-O-(1-Carboxyvinyl)-3-phosphoshikimate (R03460, EC 2.5.1.19). Catalysed by 3-phosphoshikimate 1-carboxyvinyltransferase: aroA (KPR_3642).
7) 5-O-(1-Carboxyvinyl)-3-phosphoshikimate <=> Chorismate. 5-O-(1-Carboxyvinyl)-3-phosphoshikimate <=> Chorismate + Orthophosphate (R01714, EC 4.2.3.5). Catalysed by chorismate synthase: aroC (KPR_1987).

## NAD biosynthesis, aspartate => quinolinate => NAD (module M00115, complete in this genome)
1) L-Aspartate <=> Iminoaspartate. L-Aspartate + Oxygen <=> Iminoaspartate + Hydrogen peroxide (R00481, EC 1.4.3.16). Catalysed by L-aspartate oxidase: nadB (KPR_1374). Alternatively: L-Aspartate + NAD+ <=> Iminoaspartate + NADH + H+ (R07410, EC 1.4.1.21). Catalysed by aspartate dehydrogenase: aspD (KPR_4627). Alternatively: L-Aspartate + NADP+ <=> Iminoaspartate + NADPH + H+ (R07407, EC 1.4.1.21). Catalysed by aspartate dehydrogenase: aspD.
2) Iminoaspartate <=> Quinolinate. Quinolinate + 2 H2O + Orthophosphate <=> Iminoaspartate + Glycerone phosphate (R04292, EC 2.5.1.72). Catalysed by quinolinate synthase: nadA (KPR_3833).
3) Quinolinate <=> Nicotinate D-ribonucleotide. Nicotinate D-ribonucleotide + Diphosphate + CO2 <=> Quinolinate + 5-Phospho-alpha-D-ribose 1-diphosphate (R03348, EC 2.4.2.19). Catalysed by nicotinate-nucleotide pyrophosphorylase (carboxylating): nadC (KPR_1040).
4) Nicotinate D-ribonucleotide <=> Deamino-NAD+. ATP + Nicotinate D-ribonucleotide <=> Diphosphate + Deamino-NAD+ (R03005, EC 2.7.7.1, 2.7.7.18). Catalysed by nicotinate-nucleotide adenylyltransferase: nadD (KPR_3904); HTH-type transcriptional regulator, transcriptional repressor of NAD biosynthesis genes: nadR (KPR_0923).
5) Deamino-NAD+ <=> NAD+. ATP + Deamino-NAD+ + Ammonia <=> AMP + Diphosphate + NAD+ (R00189, EC 6.3.1.5). Catalysed by NAD+ synthase: nadE (KPR_2276).

## Pyridoxal phosphate biosynthesis, erythrose-4P => pyridoxal-P (module M00124, complete in this genome)
1) D-Erythrose 4-phosphate <=> 4-Phospho-D-erythronate. D-Erythrose 4-phosphate + NAD+ + H2O <=> 4-Phospho-D-erythronate + NADH + H+ (R01825, EC 1.2.1.72). Catalysed by D-erythrose 4-phosphate dehydrogenase: epd (KPR_4620).
2) 4-Phospho-D-erythronate <=> 2-Oxo-3-hydroxy-4-phosphobutanoate. 4-Phospho-D-erythronate + NAD+ <=> 2-Oxo-3-hydroxy-4-phosphobutanoate + NADH + H+ (R04210, EC 1.1.1.290). Catalysed by erythronate-4-phosphate dehydrogenase: pdxB (KPR_1996).
3) 2-Oxo-3-hydroxy-4-phosphobutanoate <=> O-Phospho-4-hydroxy-L-threonine. O-Phospho-4-hydroxy-L-threonine + 2-Oxoglutarate <=> 2-Oxo-3-hydroxy-4-phosphobutanoate + L-Glutamate (R05085, EC 2.6.1.52). Catalysed by phosphoserine aminotransferase: serC (KPR_3643).
4) O-Phospho-4-hydroxy-L-threonine <=> 2-Amino-3-oxo-4-phosphonooxybutyrate. O-Phospho-4-hydroxy-L-threonine + NAD+ <=> 2-Amino-3-oxo-4-phosphonooxybutyrate + NADH + H+ (R05681, EC 1.1.1.262). Catalysed by 4-hydroxythreonine-4-phosphate dehydrogenase: pdxA1 (KPR_0973).
5) 2-Amino-3-oxo-4-phosphonooxybutyrate <=> 3-Amino-2-oxopropyl phosphate. 2-Amino-3-oxo-4-phosphonooxybutyrate <=> 3-Amino-2-oxopropyl phosphate + CO2 (R07406, EC 1.1.1.262). Catalysed by 4-hydroxythreonine-4-phosphate dehydrogenase: pdxA1.
6) 3-Amino-2-oxopropyl phosphate <=> Pyridoxine phosphate. 3-Amino-2-oxopropyl phosphate + 1-Deoxy-D-xylulose 5-phosphate <=> Pyridoxine phosphate + Orthophosphate + 2 H2O (R05838, EC 2.6.99.2). Catalysed by pyridoxine 5-phosphate synthase: pdxJ (KPR_1384).
7) Pyridoxine phosphate <=> Pyridoxal phosphate. Pyridoxine phosphate + Oxygen <=> Hydrogen peroxide + Pyridoxal phosphate (R00278, EC 1.4.3.5). Catalysed by pyridoxamine 5'-phosphate oxidase: pdxH (KPR_3015).

## Trans-cinnamate degradation, trans-cinnamate => acetyl-CoA (module M00545, complete in this genome)
1) trans-Cinnamate <=> cis-3-(3-Carboxyethenyl)-3,5-cyclohexadiene-1,2-diol. trans-Cinnamate + Oxygen + NADH + H+ <=> cis-3-(3-Carboxyethenyl)-3,5-cyclohexadiene-1,2-diol + NAD+ (R06783, EC 1.14.12.19). Catalysed by 3-phenylpropionate/trans-cinnamate dioxygenase ferredoxin reductase component: unnamed protein product (KPR_4631).
2) cis-3-(3-Carboxyethenyl)-3,5-cyclohexadiene-1,2-diol <=> trans-2,3-Dihydroxycinnamate. Reaction R06785. No gene is listed for this step.
3) From the substrate of step 1: trans-Cinnamate <=> trans-3-Hydroxycinnamate. Reaction R06781. No gene is listed for this step.
4) trans-3-Hydroxycinnamate <=> trans-2,3-Dihydroxycinnamate. trans-3-Hydroxycinnamate + Oxygen + NADH + H+ <=> trans-2,3-Dihydroxycinnamate + H2O + NAD+ (R06787, EC 1.14.13.127). Catalysed by 3-(3-hydroxy-phenyl)propionate hydroxylase: unnamed protein product (KPR_2668).
5) trans-2,3-Dihydroxycinnamate <=> 2-Hydroxy-6-ketononatrienedioate. trans-2,3-Dihydroxycinnamate + Oxygen <=> 2-Hydroxy-6-ketononatrienedioate (R06788, EC 1.13.11.16). Catalysed by 2,3-dihydroxyphenylpropionate 1,2-dioxygenase: mhpB (KPR_2666).
6) 2-Hydroxy-6-ketononatrienedioate <=> 2-Hydroxy-2,4-pentadienoate. 2-Hydroxy-6-ketononatrienedioate + H2O <=> 2-Hydroxy-2,4-pentadienoate + Fumarate (R06789, EC 3.7.1.14). Catalysed by 2-hydroxy-6-oxonona-2,4-dienedioate hydrolase: mhpC (KPR_2665).
7) 2-Hydroxy-2,4-pentadienoate <=> 4-Hydroxy-2-oxopentanoate. 2-Hydroxy-2,4-pentadienoate + H2O <=> 4-Hydroxy-2-oxopentanoate (R02601, EC 4.2.1.80). Catalysed by 2-keto-4-pentenoate hydratase: mhpD (KPR_2664).
8) 4-Hydroxy-2-oxopentanoate <=> Acetaldehyde. Acetaldehyde + Pyruvate <=> 4-Hydroxy-2-oxopentanoate (R00750, EC 4.1.3.39). Catalysed by 4-hydroxy 2-oxovalerate aldolase: mhpE (KPR_2662).
9) Acetaldehyde <=> Acetyl-CoA. Acetaldehyde + CoA + NAD+ <=> Acetyl-CoA + NADH + H+ (R00228, EC 1.2.1.10). Catalysed by acetaldehyde dehydrogenase (acetylating): unnamed protein product (KPR_0824); aldehyde dehydrogenase: unnamed protein product (KPR_1916); acetaldehyde dehydrogenase / alcohol dehydrogenase: adhE (KPR_3118); acetaldehyde dehydrogenase: mhpF (KPR_2663).

## UDP-MurNAc biosynthesis, Fru-6P => UDP-MurNAc (module M00995, complete in this genome)
1) D-Fructose 6-phosphate <=> D-Glucosamine 6-phosphate. L-Glutamine + D-Fructose 6-phosphate <=> L-Glutamate + D-Glucosamine 6-phosphate (R00768, EC 2.6.1.16). Catalysed by glutamine---fructose-6-phosphate transaminase (isomerizing): glmS (KPR_0093).
2) D-Glucosamine 6-phosphate <=> alpha-D-Glucosamine 1-phosphate. alpha-D-Glucosamine 1-phosphate <=> D-Glucosamine 6-phosphate (R02060, EC 5.4.2.10). Catalysed by phosphoglucosamine mutase: glmM (KPR_4779).
3) alpha-D-Glucosamine 1-phosphate <=> N-Acetyl-alpha-D-glucosamine 1-phosphate. Acetyl-CoA + alpha-D-Glucosamine 1-phosphate <=> CoA + N-Acetyl-alpha-D-glucosamine 1-phosphate (R05332, EC 2.3.1.157). Catalysed by bifunctional UDP-N-acetylglucosamine pyrophosphorylase / glucosamine-1-phosphate N-acetyltransferase: glmU (KPR_0094).
4) N-Acetyl-alpha-D-glucosamine 1-phosphate <=> UDP-N-acetyl-alpha-D-glucosamine. UTP + N-Acetyl-alpha-D-glucosamine 1-phosphate <=> Diphosphate + UDP-N-acetyl-alpha-D-glucosamine (R00416, EC 2.7.7.23). Catalysed by bifunctional UDP-N-acetylglucosamine pyrophosphorylase / glucosamine-1-phosphate N-acetyltransferase: glmU.
5) UDP-N-acetyl-alpha-D-glucosamine <=> UDP-N-acetyl-3-(1-carboxyvinyl)-D-glucosamine. Phosphoenolpyruvate + UDP-N-acetyl-alpha-D-glucosamine <=> UDP-N-acetyl-3-(1-carboxyvinyl)-D-glucosamine + Orthophosphate (R00660, EC 2.5.1.7). Catalysed by UDP-N-acetylglucosamine 1-carboxyvinyltransferase: murA (KPR_4791).
6) UDP-N-acetyl-3-(1-carboxyvinyl)-D-glucosamine <=> UDP-N-acetylmuramate. UDP-N-acetylmuramate + NAD+ <=> UDP-N-acetyl-3-(1-carboxyvinyl)-D-glucosamine + NADH + H+ (R03191, EC 1.3.1.98). Catalysed by UDP-N-acetylmuramate dehydrogenase: murB (KPR_0295). Alternatively: UDP-N-acetylmuramate + NADP+ <=> UDP-N-acetyl-3-(1-carboxyvinyl)-D-glucosamine + NADPH + H+ (R03192, EC 1.3.1.98). Catalysed by UDP-N-acetylmuramate dehydrogenase: murB.

## Tryptophan biosynthesis, chorismate => tryptophan (module M00023, complete in this genome)
1) Chorismate <=> Anthranilate. Chorismate + Ammonia <=> Anthranilate + Pyruvate + H2O (R00985, EC 4.1.3.27). Catalysed by anthranilate synthase component I: trpE (KPR_2311); anthranilate synthase/phosphoribosyltransferase: unnamed protein product (KPR_2310). Alternatively: Chorismate + L-Glutamine <=> Anthranilate + Pyruvate + L-Glutamate (R00986, EC 4.1.3.27). Catalysed by anthranilate synthase component I: trpE; anthranilate synthase/phosphoribosyltransferase: unnamed protein product.
2) Anthranilate <=> N-(5-Phospho-D-ribosyl)anthranilate. N-(5-Phospho-D-ribosyl)anthranilate + Diphosphate <=> Anthranilate + 5-Phospho-alpha-D-ribose 1-diphosphate (R01073, EC 2.4.2.18). Catalysed by anthranilate synthase/phosphoribosyltransferase: unnamed protein product.
3) N-(5-Phospho-D-ribosyl)anthranilate <=> 1-(2-Carboxyphenylamino)-1-deoxy-D-ribulose 5-phosphate (R03509, EC 5.3.1.24). Catalysed by indole-3-glycerol phosphate synthase / phosphoribosylanthranilate isomerase: unnamed protein product (KPR_2309).
4) 1-(2-Carboxyphenylamino)-1-deoxy-D-ribulose 5-phosphate <=> Indoleglycerol phosphate. 1-(2-Carboxyphenylamino)-1-deoxy-D-ribulose 5-phosphate <=> Indoleglycerol phosphate + CO2 + H2O (R03508, EC 4.1.1.48). Catalysed by indole-3-glycerol phosphate synthase / phosphoribosylanthranilate isomerase: unnamed protein product.
5) Indoleglycerol phosphate <=> L-Tryptophan. L-Serine + Indoleglycerol phosphate <=> L-Tryptophan + D-Glyceraldehyde 3-phosphate + H2O (R02722, EC 4.2.1.20). Catalysed by tryptophan synthase alpha chain: trpA (KPR_2307); tryptophan synthase beta chain: trpB (KPR_2308).

## De novo pyrimidine biosynthesis, glutamine (+ PRPP) => UMP (module M00051, complete in this genome)
1) L-Glutamine <=> Carbamoyl phosphate. 2 ATP + L-Glutamine + HCO3- + H2O <=> 2 ADP + Orthophosphate + L-Glutamate + Carbamoyl phosphate (R00575, EC 6.3.5.5). Catalysed by carbamoyl-phosphate synthase large subunit: carB (KPR_0964); carbamoyl-phosphate synthase small subunit: carA (KPR_0963).
2) Carbamoyl phosphate <=> N-Carbamoyl-L-aspartate. Carbamoyl phosphate + L-Aspartate <=> Orthophosphate + N-Carbamoyl-L-aspartate (R01397, EC 2.1.3.2). Catalysed by aspartate carbamoyltransferase catalytic subunit: pyrB (KPR_0634); aspartate carbamoyltransferase regulatory subunit: pyrI (KPR_0633).
3) N-Carbamoyl-L-aspartate <=> (S)-Dihydroorotate. (S)-Dihydroorotate + H2O <=> N-Carbamoyl-L-aspartate (R01993, EC 3.5.2.3). Catalysed by dihydroorotase: unnamed protein product (KPR_0613), pyrC (KPR_2120), unnamed protein product (KPR_3407).
4) (S)-Dihydroorotate <=> Orotate. (S)-Dihydroorotate + Quinone <=> Orotate + Hydroquinone (R01868, EC 1.3.5.2). Catalysed by dihydroorotate dehydrogenase: pyrD (KPR_1658).
5) Orotate + 5-Phospho-alpha-D-ribose 1-diphosphate <=> Orotidine 5'-phosphate. Orotidine 5'-phosphate + Diphosphate <=> Orotate + 5-Phospho-alpha-D-ribose 1-diphosphate (R01870, EC 2.4.2.10). Catalysed by orotate phosphoribosyltransferase: pyrE (KPR_4930).
6) Orotidine 5'-phosphate <=> UMP. Orotidine 5'-phosphate <=> UMP + CO2 (R00965, EC 4.1.1.23). Catalysed by orotidine-5'-phosphate decarboxylase: pyrF (KPR_2329).

## Glyoxylate cycle (module M00012, complete in this genome)
1) Acetyl-CoA + Oxaloacetate <=> Citrate. Reaction R00351 (cisY, unnamed protein product), as in step 1 of module M00009.
2) Citrate <=> cis-Aconitate. Reaction R01325 (acnA, acnB), as in step 2 of module M00009.
3) cis-Aconitate <=> Isocitrate. Reaction R01900 (acnA, acnB), as in step 2 of module M00009.
4) Isocitrate <=> Glyoxylate. Isocitrate <=> Succinate + Glyoxylate (R00479, EC 4.1.3.1). Catalysed by isocitrate/methylisocitrate lyase: aceA (KPR_0377).
5) Acetyl-CoA + Glyoxylate <=> (S)-Malate. (S)-Malate + CoA <=> Acetyl-CoA + H2O + Glyoxylate (R00472, EC 2.3.3.9). Catalysed by malate synthase: unnamed protein product (KPR_0376).
6) (S)-Malate <=> Oxaloacetate. Reaction R00342 (mdh), as in step 10 of module M00009.

## Und-P-alpha-L-Ara4N biosynthesis, UDP-Glc => UDP-L-Ara4FN => Und-P-alpha-L-Ara4N (module M00761, complete in this genome)
1) UDP-glucose <=> UDP-glucuronate. UDP-glucose + H2O + 2 NAD+ <=> UDP-glucuronate + 2 NADH + 2 H+ (R00286, EC 1.1.1.22). Catalysed by UDPglucose 6-dehydrogenase: ugd (KPR_1601).
2) UDP-glucuronate <=> UDP-L-Ara4O. UDP-glucuronate + NAD+ <=> UDP-L-Ara4O + CO2 + NADH + H+ (R07658, EC 1.1.1.305). Catalysed by UDP-4-amino-4-deoxy-L-arabinose formyltransferase / UDP-glucuronic acid dehydrogenase (UDP-4-keto-hexauronic acid decarboxylating): arnA (KPR_5072).
3) UDP-L-Ara4O <=> UDP-L-Ara4N. UDP-L-Ara4O + L-Glutamate <=> UDP-L-Ara4N + 2-Oxoglutarate (R07659, EC 2.6.1.87). Catalysed by UDP-4-amino-4-deoxy-L-arabinose-oxoglutarate aminotransferase: unnamed protein product (KPR_5069).
4) UDP-L-Ara4N <=> UDP-L-Ara4FN. 10-Formyltetrahydrofolate + UDP-L-Ara4N <=> Tetrahydrofolate + UDP-L-Ara4FN (R07660, EC 2.1.2.13). Catalysed by UDP-4-amino-4-deoxy-L-arabinose formyltransferase / UDP-glucuronic acid dehydrogenase (UDP-4-keto-hexauronic acid decarboxylating): arnA.
5) UDP-L-Ara4FN <=> Undecaprenyl phosphate alpha-L-Ara4FN. UDP-L-Ara4FN + di-trans,poly-cis-Undecaprenyl phosphate <=> Undecaprenyl phosphate alpha-L-Ara4FN + UDP (R07661, EC 2.4.2.53). Catalysed by undecaprenyl-phosphate 4-deoxy-4-formamido-L-arabinose transferase: arnC (KPR_5071).
6) Undecaprenyl phosphate alpha-L-Ara4FN <=> Undecaprenyl phosphate alpha-L-Ara4N. Undecaprenyl phosphate alpha-L-Ara4FN + H2O <=> Undecaprenyl phosphate alpha-L-Ara4N + Formate (R07662, EC 3.5.1.-). Catalysed by undecaprenyl phosphate-alpha-L-ara4FN deformylase: arnD (KPR_5073).

## Pyrimidine deoxyribonucleotide biosynthesis, UDP => dTTP (module M00938, complete in this genome)
1) UDP <=> dUDP. Reaction R02018 (nrdE, nrdA, nrdF, nrdB), as in step 7 of module M00053.
2) dUDP <=> dUTP. Reaction R02331 (ndk), as in step 8 of module M00053.
3) dUTP <=> dUMP. dUTP + H2O <=> dUMP + Diphosphate (R02100, EC 3.6.1.23). Catalysed by dUTP diphosphatase: dut (KPR_4933).
4) dUMP <=> dTMP. dUMP + 5,10-Methylenetetrahydrofolate <=> Dihydrofolate + dTMP (R02101, EC 2.1.1.45). Catalysed by thymidylate synthase: thyA (KPR_1797).
5) dTMP <=> dTDP. ATP + dTMP <=> ADP + dTDP (R02094, EC 2.7.4.9). Catalysed by dTMP kinase: tmk (KPR_2136).
6) dTDP <=> dTTP. ATP + dTDP <=> ADP + dTTP (R02093, EC 2.7.4.6). Catalysed by nucleoside-diphosphate kinase: ndk.

## Ornithine biosynthesis, glutamate => ornithine (module M00028, complete in this genome)
1) L-Glutamate <=> N-Acetyl-L-glutamate. Acetyl-CoA + L-Glutamate <=> CoA + N-Acetyl-L-glutamate (R00259, EC 2.3.1.1). Catalysed by amino-acid N-acetyltransferase: argA (KPR_1807).
2) N-Acetyl-L-glutamate <=> N-Acetyl-L-glutamate 5-phosphate. ATP + N-Acetyl-L-glutamate <=> ADP + N-Acetyl-L-glutamate 5-phosphate (R02649, EC 2.7.2.8). Catalysed by acetylglutamate kinase: unnamed protein product (KPR_0206).
3) N-Acetyl-L-glutamate 5-phosphate <=> N-Acetyl-L-glutamate 5-semialdehyde. N-Acetyl-L-glutamate 5-semialdehyde + Orthophosphate + NADP+ <=> N-Acetyl-L-glutamate 5-phosphate + NADPH + H+ (R03443, EC 1.2.1.38). Catalysed by N-acetyl-gamma-glutamyl-phosphate reductase: argC (KPR_0205).
4) N-Acetyl-L-glutamate 5-semialdehyde <=> N-Acetylornithine. N-Acetylornithine + 2-Oxoglutarate <=> N-Acetyl-L-glutamate 5-semialdehyde + L-Glutamate (R02283, EC 2.6.1.11). Catalysed by acetylornithine/N-succinyldiaminopimelate aminotransferase: unnamed protein product.
5) N-Acetylornithine <=> L-Ornithine. N-Acetylornithine + H2O <=> Acetate + L-Ornithine (R00669, EC 3.5.1.16). Catalysed by acetylornithine deacetylase: argE (KPR_0204).

## Guanine ribonucleotide biosynthesis, IMP => GDP,GTP (module M00050, complete in this genome)
1) IMP <=> Xanthosine 5'-phosphate. IMP + NAD+ + H2O <=> Xanthosine 5'-phosphate + NADH + H+ (R01130, EC 1.1.1.205). Catalysed by IMP dehydrogenase: guaB (KPR_1441).
2) Xanthosine 5'-phosphate <=> GMP. ATP + Xanthosine 5'-phosphate + Ammonia <=> AMP + Diphosphate + GMP (R01230, EC 6.3.5.2). Catalysed by GMP synthase (glutamine-hydrolysing): guaA (KPR_1442), unnamed protein product (KPR_2414). Alternatively: ATP + Xanthosine 5'-phosphate + L-Glutamine + H2O <=> AMP + Diphosphate + GMP + L-Glutamate (R01231, EC 6.3.5.2). Catalysed by GMP synthase (glutamine-hydrolysing): guaA, unnamed protein product.
3) GMP <=> GDP. ATP + GMP <=> ADP + GDP (R00332, EC 2.7.4.8). Catalysed by guanylate kinase: gmk (KPR_0361).
4) GDP <=> GTP. ATP + GDP <=> ADP + GTP (R00330, EC 2.7.4.6). Catalysed by nucleoside-diphosphate kinase: ndk.

## Pyrimidine ribonucleotide biosynthesis, UMP => UDP/UTP,CDP/CTP (module M00052, complete in this genome)
1) UMP <=> UDP. ATP + UMP <=> ADP + UDP (R00158, EC 2.7.4.22). Catalysed by uridylate kinase: pyrH (KPR_1115).
2) UDP <=> UTP. ATP + UDP <=> ADP + UTP (R00156, EC 2.7.4.6). Catalysed by nucleoside-diphosphate kinase: ndk.
3) UTP <=> CTP. ATP + UTP + Ammonia <=> ADP + Orthophosphate + CTP (R00571, EC 6.3.4.2). Catalysed by CTP synthase: pyrG (KPR_4133). Alternatively: ATP + UTP + L-Glutamine + H2O <=> ADP + Orthophosphate + CTP + L-Glutamate (R00573, EC 6.3.4.2). Catalysed by CTP synthase: pyrG.
4) CTP <=> CDP. ATP + CDP <=> ADP + CTP (R00570, EC 2.7.4.6). Catalysed by nucleoside-diphosphate kinase: ndk.

## GABA biosynthesis, prokaryotes, putrescine => GABA (module M00136, complete in this genome)
1) Putrescine <=> gamma-L-Glutamylputrescine. ATP + L-Glutamate + Putrescine <=> ADP + Orthophosphate + gamma-L-Glutamylputrescine (R07414, EC 6.3.1.11). Catalysed by gamma-glutamylputrescine synthase: puuA (KPR_3501).
2) gamma-L-Glutamylputrescine <=> gamma-Glutamyl-gamma-aminobutyraldehyde. gamma-L-Glutamylputrescine + H2O + Oxygen <=> gamma-Glutamyl-gamma-aminobutyraldehyde + Ammonia + Hydrogen peroxide (R07415, EC 1.4.3.-). Catalysed by gamma-glutamylputrescine oxidase: puuB (KPR_3505), unnamed protein product (KPR_4021).
3) gamma-Glutamyl-gamma-aminobutyraldehyde <=> 4-(L-gamma-Glutamylamino)butanoate. gamma-Glutamyl-gamma-aminobutyraldehyde + NAD+ + H2O <=> 4-(L-gamma-Glutamylamino)butanoate + NADH + H+ (R07417, EC 1.2.1.99). Catalysed by 4-(gamma-glutamylamino)butanal dehydrogenase: puuC (KPR_3504). Alternatively: gamma-Glutamyl-gamma-aminobutyraldehyde + NADP+ + H2O <=> 4-(L-gamma-Glutamylamino)butanoate + NADPH + H+ (R07418, EC 1.2.1.99). Catalysed by 4-(gamma-glutamylamino)butanal dehydrogenase: puuC.
4) 4-(L-gamma-Glutamylamino)butanoate <=> 4-Aminobutanoate. 4-(L-gamma-Glutamylamino)butanoate + H2O <=> 4-Aminobutanoate + L-Glutamate (R07419, EC 3.5.1.94). Catalysed by gamma-glutamyl-gamma-aminobutyrate hydrolase: puuD (KPR_3502).

## Glucuronate degradation, glucuronate => pyruvate + glyceraldehyde-3P (module M00061, complete in this genome)
1) D-Glucuronate <=> D-Fructuronate (R01482, EC 5.3.1.12). Catalysed by glucuronate isomerase: uxaC (KPR_4724).
2) D-Fructuronate <=> D-Mannonate. D-Mannonate + NAD+ <=> D-Fructuronate + NADH + H+ (R02454, EC 1.1.1.57). Catalysed by fructuronate reductase: unnamed protein product (KPR_2470).
3) D-Mannonate <=> 2-Dehydro-3-deoxy-D-gluconate. D-Mannonate <=> 2-Dehydro-3-deoxy-D-gluconate + H2O (R05606, EC 4.2.1.8). Catalysed by mannonate dehydratase: uxuA (KPR_1487), uxuA2 (KPR_4812).
4) 2-Dehydro-3-deoxy-D-gluconate <=> 2-Dehydro-3-deoxy-6-phospho-D-gluconate. ATP + 2-Dehydro-3-deoxy-D-gluconate <=> ADP + 2-Dehydro-3-deoxy-6-phospho-D-gluconate (R01541, EC 2.7.1.45). Catalysed by 2-dehydro-3-deoxygluconokinase: unnamed protein product (KPR_5002), unnamed protein product (KPR_5036).
5) 2-Dehydro-3-deoxy-6-phospho-D-gluconate <=> Pyruvate + D-Glyceraldehyde 3-phosphate. 2-Dehydro-3-deoxy-6-phospho-D-gluconate <=> D-Glyceraldehyde 3-phosphate + Pyruvate (R05605, EC 4.1.2.14). Catalysed by 2-dehydro-3-deoxyphosphogluconate aldolase / (4S)-4-hydroxy-2-oxoglutarate aldolase: eda (KPR_3277).

## ADP-LDmanHep biosynthesis, sedoheptulose-7P => ADP-LDmanHep (module M00064, complete in this genome)
1) Sedoheptulose 7-phosphate <=> D-glycero-beta-D-manno-Heptose 7-phosphate (R05645, EC 5.3.1.28). Catalysed by D-sedoheptulose 7-phosphate isomerase: gmhA (KPR_1163).
2) D-glycero-beta-D-manno-Heptose 7-phosphate <=> D-glycero-beta-D-manno-Heptose 1,7-bisphosphate. ATP + D-glycero-beta-D-manno-Heptose 7-phosphate <=> ADP + D-glycero-beta-D-manno-Heptose 1,7-bisphosphate (R05646, EC 2.7.1.167). Catalysed by D-beta-D-heptose 7-phosphate kinase / D-beta-D-heptose 1-phosphate adenosyltransferase: hldE (KPR_4488).
3) D-glycero-beta-D-manno-Heptose 1,7-bisphosphate <=> D-glycero-beta-D-manno-Heptose 1-phosphate. D-glycero-beta-D-manno-Heptose 1,7-bisphosphate + H2O <=> D-glycero-beta-D-manno-Heptose 1-phosphate + Orthophosphate (R05647, EC 3.1.3.82). Catalysed by D-glycero-D-manno-heptose 1,7-bisphosphate phosphatase: gmhB (KPR_1146).
4) D-glycero-beta-D-manno-Heptose 1-phosphate <=> ADP-D-glycero-beta-D-manno-heptose. ATP + D-glycero-beta-D-manno-Heptose 1-phosphate <=> Diphosphate + ADP-D-glycero-beta-D-manno-heptose (R05644, EC 2.7.7.70). Catalysed by D-beta-D-heptose 7-phosphate kinase / D-beta-D-heptose 1-phosphate adenosyltransferase: hldE.
5) ADP-D-glycero-beta-D-manno-heptose <=> ADP-L-glycero-beta-D-manno-heptose (R05176, EC 5.1.3.20). Catalysed by ADP-L-glycero-D-manno-heptose 6-epimerase: hldD (KPR_4952).

## Pantothenate biosynthesis, valine/L-aspartate => pantothenate (module M00119, complete in this genome)
1) L-Valine <=> 3-Methyl-2-oxobutanoic acid. Reaction R01214 (ilvE), as in step 5 of module M00019.
2) 3-Methyl-2-oxobutanoic acid <=> 2-Dehydropantoate. 5,10-Methylenetetrahydrofolate + 3-Methyl-2-oxobutanoic acid + H2O <=> Tetrahydrofolate + 2-Dehydropantoate (R01226, EC 2.1.2.11). Catalysed by 3-methyl-2-oxobutanoate hydroxymethyltransferase: panB (KPR_1071).
3) 2-Dehydropantoate <=> (R)-Pantoate. (R)-Pantoate + NADP+ <=> 2-Dehydropantoate + NADPH + H+ (R02472, EC 1.1.1.169). Catalysed by 2-dehydropantoate 2-reductase: unnamed protein product (KPR_2879), panE (KPR_4343).
4) New starting compound: L-Aspartate <=> beta-Alanine. L-Aspartate <=> beta-Alanine + CO2 (R00489, EC 4.1.1.11). Catalysed by aspartate 1-decarboxylase: panD (KPR_1069).
5) (R)-Pantoate + beta-Alanine <=> Pantothenate. ATP + (R)-Pantoate + beta-Alanine <=> AMP + Diphosphate + Pantothenate (R02473, EC 6.3.2.1). Catalysed by pantoate--beta-alanine ligase: panC (KPR_1070).

## Coenzyme A biosynthesis, pantothenate => CoA (module M00120, complete in this genome)
1) Pantothenate <=> D-4'-Phosphopantothenate. ATP + Pantothenate <=> ADP + D-4'-Phosphopantothenate (R03018, EC 2.7.1.33). Catalysed by type I pantothenate kinase: unnamed protein product (KPR_0297).
2) D-4'-Phosphopantothenate <=> (R)-4'-Phosphopantothenoyl-L-cysteine. CTP + D-4'-Phosphopantothenate + L-Cysteine <=> CMP + Diphosphate + (R)-4'-Phosphopantothenoyl-L-cysteine (R04231, EC 6.3.2.5). Catalysed by phosphopantothenoylcysteine decarboxylase / phosphopantothenate---cysteine ligase: dfp (KPR_4934).
3) (R)-4'-Phosphopantothenoyl-L-cysteine <=> Pantetheine 4'-phosphate. (R)-4'-Phosphopantothenoyl-L-cysteine <=> Pantetheine 4'-phosphate + CO2 (R03269, EC 4.1.1.36). Catalysed by phosphopantothenoylcysteine decarboxylase / phosphopantothenate---cysteine ligase: dfp.
4) Pantetheine 4'-phosphate <=> Dephospho-CoA. ATP + Pantetheine 4'-phosphate <=> Diphosphate + Dephospho-CoA (R03035, EC 2.7.7.3). Catalysed by pantetheine-phosphate adenylyltransferase: coaD (KPR_4939).
5) Dephospho-CoA <=> CoA. ATP + Dephospho-CoA <=> ADP + CoA (R00130, EC 2.7.1.24). Catalysed by dephospho-CoA kinase: coaE (KPR_1034).

## Homoprotocatechuate degradation, homoprotocatechuate => 2-oxohept-3-enedioate (module M00533, complete in this genome)
1) 3,4-Dihydroxyphenylacetate <=> 2-Hydroxy-5-carboxymethylmuconate semialdehyde. 3,4-Dihydroxyphenylacetate + Oxygen <=> 2-Hydroxy-5-carboxymethylmuconate semialdehyde (R03303, EC 1.13.11.15). Catalysed by 3,4-dihydroxyphenylacetate 2,3-dioxygenase: hpaD (KPR_0865).
2) 2-Hydroxy-5-carboxymethylmuconate semialdehyde <=> 5-Carboxymethyl-2-hydroxymuconate. 2-Hydroxy-5-carboxymethylmuconate semialdehyde + NAD+ + H2O <=> 5-Carboxymethyl-2-hydroxymuconate + NADH + H+ (R04418, EC 1.2.1.60). Catalysed by 5-carboxymethyl-2-hydroxymuconic-semialdehyde dehydrogenase: unnamed protein product (KPR_0866).
3) 5-Carboxymethyl-2-hydroxymuconate <=> 5-Carboxy-2-oxohept-3-enedioate (R04379, EC 5.3.3.10). Catalysed by 5-carboxymethyl-2-hydroxymuconate isomerase: hpaF (KPR_0864).
4) 5-Carboxy-2-oxohept-3-enedioate <=> 2-Hydroxyhepta-2,4-dienedioate. 5-Carboxy-2-oxohept-3-enedioate <=> 2-Hydroxyhepta-2,4-dienedioate + CO2 (R04380, EC 4.1.1.68). Catalysed by 5-oxopent-3-ene-1,2,5-tricarboxylate decarboxylase / 2-hydroxyhepta-2,4-diene-1,7-dioate isomerase: hpaG2 (KPR_0867), hpaG (KPR_0868).
5) 2-Hydroxyhepta-2,4-dienedioate <=> 2-Oxohept-3-enedioate. 2-Oxohept-3-enedioate <=> 2-Hydroxyhepta-2,4-dienedioate (R04134, EC 5.3.3.-). Catalysed by 5-oxopent-3-ene-1,2,5-tricarboxylate decarboxylase / 2-hydroxyhepta-2,4-diene-1,7-dioate isomerase: hpaG2, hpaG.

## Ascorbate degradation, ascorbate => D-xylulose-5P (module M00550, complete in this genome)
1) Ascorbate <=> L-Ascorbate 6-phosphate. Protein N(pi)-phospho-L-histidine + Ascorbate <=> Protein histidine + L-Ascorbate 6-phosphate (R07671, EC 2.7.1.194). Catalysed by ascorbate PTS system EIIA or EIIAB component: ulaC (KPR_0564), unnamed protein product (KPR_2457), unnamed protein product (KPR_4368); ascorbate PTS system EIIB component: unnamed protein product (KPR_0563), unnamed protein product (KPR_2458), unnamed protein product (KPR_4369); ascorbate PTS system EIIC component: ulaA (KPR_0562), unnamed protein product (KPR_2459), unnamed protein product (KPR_4370).
2) L-Ascorbate 6-phosphate <=> 3-Dehydro-L-gulonate 6-phosphate. L-Ascorbate 6-phosphate + H2O <=> 3-Dehydro-L-gulonate 6-phosphate (R07677, EC 3.1.1.-). Catalysed by L-ascorbate 6-phosphate lactonase: ulaG (KPR_0561).
